Organism: Mus musculus
Category: Metabolic

Summary:
A triglyceride (TG, triacylglycerol, TAG, or triacylglyceride) is an ester derived from glycerol and three fatty acids. Triglycerides are the main constituents of body fat in humans and other animals, as well as vegetable fat. They are also present in the blood to enable the bidirectional transference of adipose fat and blood glucose from the liver, and are a major component of human skin oils (Wikipedia). De novo biosynthesis of triglycerides is also known as the phosphatidic acid pathway, and it is mainly associated with the liver and adipose tissue. All membrane-localized enzymes are coloured dark green in the image. First, dihydroxyacetone phosphate (or glycerone phosphate) from glycolysis is used by the cytosolic enzyme glycerol-3-phosphate dehydrogenase [NAD(+)] to synthesize sn-glycerol 3-phosphate. Second, the mitochondrial outer membrane enzyme glycerol-3-phosphate acyltransferase esterifies an acyl-group to the sn-1 position of sn-glycerol 3-phosphate to form 1-acyl-sn-glycerol 3-phosphate (lysophosphatidic acid or LPA). The next three steps are localized to the endoplasmic reticulum membrane. The enzyme 1-acyl-sn-glycerol-3-phosphate acyltransferase converts LPA into phosphatidic acid (1,2-diacyl-sn-glycerol 3-phosphate) by esterifying an acyl-group to the sn-2 position of the glycerol backbone. Next, magnesium-dependent phosphatidate phosphatase catalyzes the conversion of phosphatidic acid into diacylglycerol. Last, the enzyme diacylglycerol O-acyltransferase synthesizes triacylglycerol from diacylglycerol and a fatty acyl-CoA.

Proteins:
Diacylglycerol O-acyltransferase 1 (Dgat1, Q9Z2A7); Glycerol-3-phosphate acyltransferase 1, mitochondrial (Gpam, Q61586); Phosphatidate phosphatase LPIN1 (Lpin1, Q91ZP3); 1-acyl-sn-glycerol-3-phosphate acyltransferase beta (Agpat2, Q8K3K7); Glycerol-3-phosphate dehydrogenase [NAD(+)], cytoplasmic (Gpd1, P13707)

Metabolites:
Anteisoheneicosanoyl-CoA; Coenzyme A; DG(a-21:0/18:0/0:0); Dihydroxyacetone phosphate; Glycerol 3-phosphate; Hydrogen Ion; Isoeicosanoyl-CoA; LPA(a-21:0/0:0); NAD; NADH; PA(a-21:0/18:0); Phosphate; Stearoyl-CoA; TG(a-21:0/18:0/i-20:0); Water

Reactions:
1. NADH + Dihydroxyacetone phosphate + Hydrogen Ion => NAD + Glycerol 3-phosphate; catalyst: Glycerol-3-phosphate dehydrogenase [NAD(+)], cytoplasmic (Gpd1)
2. Anteisoheneicosanoyl-CoA + Glycerol 3-phosphate => Coenzyme A + LPA(a-21:0/0:0); catalyst: Glycerol-3-phosphate acyltransferase 1, mitochondrial (Gpam)
3. Transport: LPA(a-21:0/0:0) [Mitochondrial Outer Membrane] => LPA(a-21:0/0:0) [Endoplasmic Reticulum Membrane]
4. Stearoyl-CoA + LPA(a-21:0/0:0) => Coenzyme A + PA(a-21:0/18:0); catalyst: 1-acyl-sn-glycerol-3-phosphate acyltransferase beta (Agpat2)
5. Water + PA(a-21:0/18:0) => DG(a-21:0/18:0/0:0) + Phosphate; catalyst: Phosphatidate phosphatase LPIN1 (Lpin1)
6. DG(a-21:0/18:0/0:0) + Isoeicosanoyl-CoA => Coenzyme A + TG(a-21:0/18:0/i-20:0); catalyst: Diacylglycerol O-acyltransferase 1 (Dgat1)

Linked pathways:
Glycolysis via Dihydroxyacetone phosphate

Pathway: De Novo Triacylglycerol Biosynthesis TG(a-21:0/18:0/i-20:0) (SMP0103191, PW104231)